Pentose and glucuronate interconversions in Ehrlichia canis (strain Jake)
Subsystem of Path2Models BMID000000142003, a genome-scale metabolic model of Ehrlichia canis (strain Jake). It holds 1 reaction and 1 gene.
The model assigns no subsystems; reactions are grouped by the KEGG pathway of their KEGG reaction, so a group may be only a fragment of its pathway. Arrows are two-way because the pipeline did not curate directions.

1. D-Ribulose-5-phosphate 3-epimerase (MNXR4653_i), EC 5.1.3.1
   D-xylulose 5-phosphate(2-) <-> D-ribulose 5-phosphate(2-)  (intracellular)
   Genes: Ecaj_0049
   KEGG R01529